One subsystem of bin_48 (hariszaf/microbetag), a genome-scale metabolic model of an organism or community that the file does not name: 7 reactions and 10 genes.
The model file names no subsystems; reactions are grouped by the subsystem or pathway that their identifiers have in BiGG, VMH, KEGG or MetaCyc, so a group may be only a fragment of its pathway.

1. acetaldehyde:NAD+ oxidoreductase (CoA-acetylating), EC 1.2.1.10
   Acetaldehyde + NAD + CoA <-> NADH + Acetyl-CoA + H+  (cytosol)
   Genes: bin_48.peg.354 or bin_48.peg.238

2. trans-Cinnamate,NADH:oxygen oxidoreductase (2,3-hydroxylating), EC 1.14.12.19
   (E)-Cinnamate + NADH + O2 + H+ -> cis-3-(3-Carboxyethenyl)-3,5-cyclohexadiene-1,2-diol + NAD  (cytosol)
   Genes: bin_48.peg.647

3. L-Phenylalanine,tetrahydrobiopterin:oxygen oxidoreductase (4-hydroxylating), EC 1.14.16.1
   Tetrahydrobiopterin + O2 + L-Phenylalanine -> Dihydrobiopterin + H2O + L-Tyrosine  (cytosol)
   Genes: bin_48.peg.2509

4. 3-phenylpropanoate,NADH:oxygen oxidoreductase (2,3-hydroxylating), EC 1.14.12.19
   Phenylpropanoate + NADH + O2 + H+ -> cis-3-(3-carboxyethyl)-3,5-cyclohexadiene-1,2-diol + NAD  (cytosol)
   Genes: bin_48.peg.647

5. (S)-3-hydroxyacyl-CoA:NAD+ oxidoreductase, EC 1.1.1.157, 1.1.1.35
   (3S)-3-Hydroxyadipyl-CoA + NAD + 4 H+ <-> NADH + 3-Oxoadipyl-CoA  (cytosol)
   Genes: bin_48.peg.1962

6. L-Phenylalanine:2-oxoglutarate aminotransferase, EC 2.6.1.1, 2.6.1.5, 2.6.1.57
   2-Oxoglutarate + L-Phenylalanine <-> L-Glutamate + Phenylpyruvate  (cytosol)
   Genes: bin_48.peg.1893 or bin_48.peg.1510 or bin_48.peg.207 or bin_48.peg.2353

7. Phenylpyruvate:oxygen oxidoreductase (hydroxylating,decarboxylating), EC 1.13.11.27
   Phenylpyruvate + O2 -> 2-Hydroxyphenylacetate + CO2  (cytosol)
   Genes: bin_48.peg.3252

Genes: bin_48.peg.354, bin_48.peg.238, bin_48.peg.3252, bin_48.peg.647, bin_48.peg.2509, bin_48.peg.1962, bin_48.peg.1893, bin_48.peg.1510, bin_48.peg.207, bin_48.peg.2353

Subsystem: Phenylalanine metabolism